Purine and Pyrimidine Biosynthesis in an organism or community that the file does not name
Subsystem of Mergem of Model Exported from COBRA Toolbox translated to bigg (mergem v1.1.0) (felipeg210303/GEMcompare), a genome-scale metabolic model of an organism or community that the file does not name. It holds 8 reactions.
The model file names no subsystems; reactions are grouped by the subsystem or pathway that their identifiers have in BiGG, VMH, KEGG or MetaCyc, so a group may be only a fragment of its pathway.

1. GAR transformylase-T, EC 2.1.2, 2.1.2.-
   ATP + Formate + N1-(5-Phospho-D-ribosyl)glycinamide → ADP + N2-Formyl-N1-(5-phospho-D-ribosyl)glycinamide + H+ + Phosphate  (cytoplasm)

2. Phosphoribosylformylglycinamidine synthase, EC 6.3.5.3
   ATP + N2-Formyl-N1-(5-phospho-D-ribosyl)glycinamide + L-Glutamine + H2O → ADP + 2-(Formamido)-N1-(5-phospho-D-ribosyl)acetamidine + L-Glutamate + 2 H+ + Phosphate  (cytoplasm)

3. Phosphoribosylaminoimidazolecarboxamide formyltransferase, EC 2.1.2.3
   10-Formyltetrahydrofolate + 5-Amino-1-(5-Phospho-D-ribosyl)imidazole-4-carboxamide ⇌ 5-Formamido-1-(5-phospho-D-ribosyl)imidazole-4-carboxamide + 5,6,7,8-Tetrahydrofolate  (cytoplasm)

4. IMP cyclohydrolase, EC 2.1.2.3, 3.5.4.10
   H2O + IMP ⇌ 5-Formamido-1-(5-phospho-D-ribosyl)imidazole-4-carboxamide  (cytoplasm)

5. Dihydoorotic acid dehydrogenase NAD
   (S)-Dihydroorotate + NAD+ → H+ + NADH + Orotate  (cytoplasm)

6. Phosphoribosylglycinamide formyltransferase, EC 2.1.2.2
   10-Formyltetrahydrofolate + N1-(5-Phospho-D-ribosyl)glycinamide → N2-Formyl-N1-(5-phospho-D-ribosyl)glycinamide + H+ + 5,6,7,8-Tetrahydrofolate  (cytoplasm)

7. IMP dehydrogenase, EC 1.1.1.205
   H2O + IMP + NAD+ → H+ + NADH + Xanthosine 5-phosphate  (cytoplasm)

8. Orotidine-5-phosphate decarboxylase, EC 4.1.1.23
   H+ + Orotidine 5-phosphate → CO2 + UMP  (cytoplasm)